TBhypo3219 (celawson87/reverseEcology): Valine, leucine and isoleucine degradation
Organism: an organism or community that the file does not name
12 reactions and 11 genes.
The model file names no subsystems; reactions are grouped by the subsystem or pathway that their identifiers have in BiGG, VMH, KEGG or MetaCyc, so a group may be only a fragment of its pathway.

1. (S)-3-Hydroxyisobutyryl-CoA hydro-lyase, EC 4.2.1.17
   H2O + Methacrylyl-CoA <=> (S)-3-Hydroxyisobutyryl-CoA  (cytosol)
   Genes: TBhypo3219_CDS_1845

2. (2S,3S)-3-hydroxy-2-methylbutanoyl-CoA:NAD+ oxidoreductase, EC 1.1.1.178, 1.1.1.35
   NAD + 2-methyl-3-hydroxy-butyryl-CoA <=> NADH + H+ + 2-Methylacetoacetyl-CoA  (cytosol)
   Genes: unknown gene and TBhypo3219_CDS_1257

3. Propanoyl-CoA:acetyl-CoA C-acyltransferase, EC 2.3.1.16, 2.3.1.9
   Acetyl-CoA + Propionyl-CoA <=> CoA + 2-Methylacetoacetyl-CoA  (cytosol)
   Genes: TBhypo3219_CDS_1579 or TBhypo3219_CDS_1517

4. L-Leucine:2-oxoglutarate aminotransferase, EC 2.6.1.42, 2.6.1.6, 2.6.1.67
   2-Oxoglutarate + L-Leucine <=> L-Glutamate + 4MOP  (cytosol)
   Genes: TBhypo3219_CDS_1769

5. L-Isoleucine:2-oxoglutarate aminotransferase, EC 2.6.1.42
   2-Oxoglutarate + L-Isoleucine <=> L-Glutamate + 3MOP  (cytosol)
   Genes: TBhypo3219_CDS_1769

6. L-Valine:2-oxoglutarate aminotransferase, EC 2.6.1.42, 2.6.1.6
   2-Oxoglutarate + L-Valine <=> L-Glutamate + 3-Methyl-2-oxobutanoate  (cytosol)
   Genes: TBhypo3219_CDS_1769

7. 3-methylbutanoyl-CoA:enzyme N6-(dihydrolipoyl)lysine, EC 2.3.1.168
   Dihydrolipoamide + Isovaleryl-CoA <=> CoA + S-(3-Methylbutanoyl)-dihydrolipoamide-E  (cytosol)
   Genes: TBhypo3219_CDS_2273 or TBhypo3219_CDS_1648 or TBhypo3219_CDS_1743

8. 3-Methylcrotonoyl-CoA:carbon-dioxide ligase (ADP-forming), EC 6.4.1.4
   ATP + H2CO3 + Dimethylacryloyl-CoA <=> ADP + Phosphate + H+ + 3-Methylglutaconyl-CoA  (cytosol)
   Genes: TBhypo3219_CDS_1825

9. L-Alanine:3-oxopropanoate aminotransferase, EC 2.6.1.18
   L-Alanine + 3-Oxo-2-methylpropanoate <=> Pyruvate + L-3-Amino-isobutyrate  (cytosol)
   Genes: TBhypo3219_CDS_835 or TBhypo3219_CDS_2107

10. (S)-2-methylbutanoyl-CoA:enzyme N6-(dihydrolipoyl)lysine, EC 2.3.1.168
   Dihydrolipoamide + 2-Methylbutyryl-CoA <=> CoA + S-(2-Methylbutanoyl)-dihydrolipoamide-E  (cytosol)
   Genes: TBhypo3219_CDS_2273 or TBhypo3219_CDS_1648 or TBhypo3219_CDS_1743

11. (2S,3S)-3-Hydroxy-2-methylbutanoyl-CoA hydro-liase, EC 4.2.1.17
   2-methyl-3-hydroxy-butyryl-CoA <=> H2O + Tiglyl-CoA  (cytosol)
   Genes: TBhypo3219_CDS_1845

12. 2-methylpropanoyl-CoA:enzyme N6-(dihydrolipoyl)lysine, EC 2.3.1.168
   Dihydrolipoamide + Isobutyryl-CoA <=> CoA + S-(2-Methylpropionyl)-dihydrolipoamide  (cytosol)
   Genes: TBhypo3219_CDS_2273 or TBhypo3219_CDS_1648 or TBhypo3219_CDS_1743

Genes: TBhypo3219_CDS_1845, TBhypo3219_CDS_1257, TBhypo3219_CDS_1769, TBhypo3219_CDS_2273, TBhypo3219_CDS_1648, TBhypo3219_CDS_1743, TBhypo3219_CDS_1579, TBhypo3219_CDS_1517, TBhypo3219_CDS_1825, TBhypo3219_CDS_835, TBhypo3219_CDS_2107